Transport in Saccharomyces cerevisiae S288C (part 30 of 39)
Subsystem of ecYeast9_PRESTO (HanhanXioyoge/ECOMAP), a genome-scale metabolic model of Saccharomyces cerevisiae S288C. It holds 5260 reactions and 573 genes.
The model file names no subsystems; reactions are grouped by the subsystem or pathway that their identifiers have in BiGG, VMH, KEGG or MetaCyc, so a group may be only a fragment of its pathway.

reaction | equation | compartment | EC | gene rule | PMID
r_1190_REV_EXP_1: L-aspartate transport (reversible) | H+ [cytoplasm] + L-aspartate [cytoplasm] + 1.37877 prot_P43548 [cytoplasm] => H+ [extracellular] + L-aspartate [extracellular] | several | - | AGP3 | -
r_1190_EXP_1: L-aspartate transport | H+ [extracellular] + L-aspartate [extracellular] + 1.37877 prot_P43548 [cytoplasm] => H+ [cytoplasm] + L-aspartate [cytoplasm] | several | - | AGP3 | -
r_1190_REV_EXP_2: L-aspartate transport (reversible) | H+ [cytoplasm] + L-aspartate [cytoplasm] + 1.48275 prot_P19145 [cytoplasm] => H+ [extracellular] + L-aspartate [extracellular] | several | - | GAP1 | -
r_1190_EXP_2: L-aspartate transport | H+ [extracellular] + L-aspartate [extracellular] + 1.48275 prot_P19145 [cytoplasm] => H+ [cytoplasm] + L-aspartate [cytoplasm] | several | - | GAP1 | -
r_1190_REV_EXP_3: L-aspartate transport (reversible) | H+ [cytoplasm] + L-aspartate [cytoplasm] + 1.53787 prot_P53388 [cytoplasm] => H+ [extracellular] + L-aspartate [extracellular] | several | - | DIP5 | -
r_1190_EXP_3: L-aspartate transport | H+ [extracellular] + L-aspartate [extracellular] + 1.53787 prot_P53388 [cytoplasm] => H+ [cytoplasm] + L-aspartate [cytoplasm] | several | - | DIP5 | -
r_1118: aspartate-glutamate transporter | L-aspartate [mitochondrion] + L-glutamate [cytoplasm] + 2.35556 prot_Q12482 [cytoplasm] => L-aspartate [cytoplasm] + L-glutamate [mitochondrion] | several | - | AGC1 | -
r_0761_EXP_1: N-acteylglutamate synthase | acetyl-CoA [mitochondrion] + L-glutamate [mitochondrion] + 82.8409 prot_P40360 [cytoplasm] => CoA [mitochondrion] + H+ [mitochondrion] + N-acetyl-L-glutamate [mitochondrion] | several | 2.3.1.1, 2.3.1.35 | ARG2 | -
r_0115: acetylglutamate kinase | ATP [mitochondrion] + N-acetyl-L-glutamate [mitochondrion] + 1.51781 prot_Q01217 [cytoplasm] => ADP [mitochondrion] + N-acetyl-L-gamma-glutamyl phosphate [mitochondrion] | several | 1.2.1.38, 2.7.2.8 | ARG56 | -
r_0759: N-acetyl-g-glutamyl-phosphate reductase | H+ [mitochondrion] + N-acetyl-L-gamma-glutamyl phosphate [mitochondrion] + NADPH [mitochondrion] + 3.4224 prot_Q01217 [cytoplasm] => 2-acetamido-5-oxopentanoate [mitochondrion] + NADP(+) [mitochondrion] + phosphate [mitochondrion] | several | 1.2.1.38, 2.7.2.8 | ARG56 | -
r_0175_EXP_2: aldehyde dehydrogenase (acetylaldehyde, NADP) | acetaldehyde [mitochondrion] + H2O [mitochondrion] + NADP(+) [mitochondrion] + 0.438904 prot_P46367 [cytoplasm] => acetate [mitochondrion] + 2 H+ [mitochondrion] + NADPH [mitochondrion] | several | 1.2.1.5 | ALD4 | -
r_0178_EXP_1: aldehyde dehydrogenase (indole-3-acetaldehyde, NADP) | H2O [mitochondrion] + indol-3-ylacetaldehyde [mitochondrion] + NADP(+) [mitochondrion] + 0.221585 prot_P40047 [cytoplasm] => 2 H+ [mitochondrion] + indole-3-acetate [mitochondrion] + NADPH [mitochondrion] | several | 1.2.1.5 | ALD5 | -
r_1846_REV: indole-3-acetate transport (reversible) | indole-3-acetate [mitochondrion] => indole-3-acetate [cytoplasm] | several | - | - | -
r_1846: indole-3-acetate transport | indole-3-acetate [cytoplasm] => indole-3-acetate [mitochondrion] | several | - | - | -
r_0178_EXP_2: aldehyde dehydrogenase (indole-3-acetaldehyde, NADP) | H2O [mitochondrion] + indol-3-ylacetaldehyde [mitochondrion] + NADP(+) [mitochondrion] + 0.221706 prot_P46367 [cytoplasm] => 2 H+ [mitochondrion] + indole-3-acetate [mitochondrion] + NADPH [mitochondrion] | several | 1.2.1.5 | ALD4 | -
r_0733: methylenetetrahydrofolate dehydrogenase (NADP) | 5,10-methylenetetrahydrofolate [mitochondrion] + NADP(+) [mitochondrion] + 0.0340053 prot_P09440 [cytoplasm] => 5,10-methenyl-THF [mitochondrion] + NADPH [mitochondrion] | several | 1.5.1.5, 3.5.4.9, 6.3.4.3 | MIS1 | -
r_0724: methenyltetrahydrifikate cyclohydrolase | 5,10-methenyl-THF [mitochondrion] + H2O [mitochondrion] + 0.0340053 prot_P09440 [cytoplasm] => 10-formyl-THF [mitochondrion] + H+ [mitochondrion] | several | 1.5.1.5, 3.5.4.9, 6.3.4.3 | MIS1 | -
r_0724_REV: methenyltetrahydrifikate cyclohydrolase (reversible) | 10-formyl-THF [mitochondrion] + H+ [mitochondrion] + 0.0340053 prot_P09440 [cytoplasm] => 5,10-methenyl-THF [mitochondrion] + H2O [mitochondrion] | several | 1.5.1.5, 3.5.4.9, 6.3.4.3 | MIS1 | -
r_0733_REV: methylenetetrahydrofolate dehydrogenase (NADP) (reversible) | 5,10-methenyl-THF [mitochondrion] + NADPH [mitochondrion] + 0.0340053 prot_P09440 [cytoplasm] => 5,10-methylenetetrahydrofolate [mitochondrion] + NADP(+) [mitochondrion] | several | 1.5.1.5, 3.5.4.9, 6.3.4.3 | MIS1 | -
r_2131: isocitrate dehydrogenase | isocitrate [mitochondrion] + NADP(+) [mitochondrion] + 0.478075 prot_P21954 [cytoplasm] => 2-oxoglutarate [mitochondrion] + CO2 [mitochondrion] + NADPH [mitochondrion] | several | 1.1.1.42 | IDP1 | -
r_4261_REV: Deaminated glutathione amidase (dGSH amidase) (EC 3.5.1.-) (Nitrilase homolog 1) (reversible) | 2-oxoglutarate [mitochondrion] + L-cysteinylglycine [mitochondrion] + 2.32528 prot_P47016 [cytoplasm] => H2O [mitochondrion] + N-(4-oxoglutarate)-L-cysteinylglycine [mitochondrion] | several | 3.5.1.- | NIT2 | -
r_4261: Deaminated glutathione amidase (dGSH amidase) (EC 3.5.1.-) (Nitrilase homolog 1) | H2O [mitochondrion] + N-(4-oxoglutarate)-L-cysteinylglycine [mitochondrion] + 2.17629 prot_P47016 [cytoplasm] => 2-oxoglutarate [mitochondrion] + L-cysteinylglycine [mitochondrion] | several | 3.5.1.- | NIT2 | -
r_4623_REV: L-cysteinylglycine transport (reversible) | H+ [mitochondrion] + L-cysteinylglycine [mitochondrion] => H+ [cytoplasm] + L-cysteinylglycine [cytoplasm] | several | - | - | -
r_4623: L-cysteinylglycine transport | H+ [cytoplasm] + L-cysteinylglycine [cytoplasm] => H+ [mitochondrion] + L-cysteinylglycine [mitochondrion] | several | - | - | -
r_1030: tetrahydrofolate aminomethyltransferase | 5,10-methenyl-THF [mitochondrion] + H2O [mitochondrion] + 0.00317564 prot_P39726 [cytoplasm] + 0.00751437 prot_P48015 [cytoplasm] + 0.00912661 prot_P09624 [cytoplasm] + 0.0193399 prot_P49095 [cytoplasm] => 5-formyltetrahydrofolic acid [mitochondrion] + H+ [mitochondrion] | several | 1.4.4.2, 1.8.1.4, 2.1.2.10 | GCV3 and GCV1 and LPD1 and GCV2 | -
r_1623: 5-formethyltetrahydrofolate cyclo-ligase | 5-formyltetrahydrofolic acid [mitochondrion] + ATP [mitochondrion] + 6.68306 prot_P40099 [cytoplasm] => 5,10-methenyl-THF [mitochondrion] + ADP [mitochondrion] + phosphate [mitochondrion] | several | - | FAU1 | -
r_0761_REV_EXP_1: N-acteylglutamate synthase (reversible) | CoA [mitochondrion] + H+ [mitochondrion] + N-acetyl-L-glutamate [mitochondrion] + 0.87201 prot_P40360 [cytoplasm] => acetyl-CoA [mitochondrion] + L-glutamate [mitochondrion] | several | 2.3.1.1, 2.3.1.35 | ARG2 | -
r_0300_EXP_2: citrate synthase | acetyl-CoA [mitochondrion] + H2O [mitochondrion] + oxaloacetate [mitochondrion] + 0.105786 prot_P43635 [cytoplasm] => citrate [mitochondrion] + CoA [mitochondrion] + H+ [mitochondrion] | several | 2.3.3.1 | CIT3 | -
r_1127_REV: citrate transport (reversible) | citrate [mitochondrion] + phosphoenolpyruvate [cytoplasm] + 0.0703165 prot_P38152 [cytoplasm] => citrate [cytoplasm] + phosphoenolpyruvate [mitochondrion] | several | - | CTP1 | -
r_1127: citrate transport | citrate [cytoplasm] + phosphoenolpyruvate [mitochondrion] + 0.0703165 prot_P38152 [cytoplasm] => citrate [mitochondrion] + phosphoenolpyruvate [cytoplasm] | several | - | CTP1 | -
r_1128_REV: citrate transport (reversible) | citrate [mitochondrion] + isocitrate [cytoplasm] + 0.0703165 prot_P38152 [cytoplasm] => citrate [cytoplasm] + isocitrate [mitochondrion] | several | - | CTP1 | -
r_1128: citrate transport | citrate [cytoplasm] + isocitrate [mitochondrion] + 0.0703165 prot_P38152 [cytoplasm] => citrate [mitochondrion] + isocitrate [cytoplasm] | several | - | CTP1 | -
r_4262: citrate hydroxymutase | citrate [mitochondrion] + 1.25119 prot_P39533 [cytoplasm] => isocitrate [mitochondrion] | several | 4.2.1.- | ACO2 | -
r_0658: isocitrate dehydrogenase (NAD+) | isocitrate [mitochondrion] + NAD [mitochondrion] + 1.20791 prot_P28834 [cytoplasm] + 1.22066 prot_P28241 [cytoplasm] => 2-oxoglutarate [mitochondrion] + CO2 [mitochondrion] + NADH [mitochondrion] | several | 1.1.1.41 | IDH1 and IDH2 | -
r_4262_REV: citrate hydroxymutase (reversible) | isocitrate [mitochondrion] + 0.998955 prot_P39533 [cytoplasm] => citrate [mitochondrion] | several | 4.2.1.- | ACO2 | -
r_1686_REV: citrate transport (reversible) | citrate [cytoplasm] => citrate [extracellular] | several | - | - | -
r_1686: citrate transport | citrate [extracellular] => citrate [cytoplasm] | several | - | - | -
r_1688: citrate/isocitrate antiport | citrate [cytoplasm] + isocitrate [peroxisome] => citrate [peroxisome] + isocitrate [cytoplasm] | several | - | - | -
r_1689_REV: citrate/malate antiport (reversible) | (S)-malate [peroxisome] + citrate [cytoplasm] => (S)-malate [cytoplasm] + citrate [peroxisome] | several | - | - | -
r_1901_REV: L-malate transport (reversible) | (S)-malate [cytoplasm] => (S)-malate [extracellular] | several | - | - | -
r_1901: L-malate transport | (S)-malate [extracellular] => (S)-malate [cytoplasm] | several | - | - | -
r_1930_REV: malate/oxaloacetate shuttle (reversible) | (S)-malate [cytoplasm] + oxaloacetate [peroxisome] => (S)-malate [peroxisome] + oxaloacetate [cytoplasm] | several | - | - | -
r_1930: malate/oxaloacetate shuttle | (S)-malate [peroxisome] + oxaloacetate [cytoplasm] => (S)-malate [cytoplasm] + oxaloacetate [peroxisome] | several | - | - | -
r_0715_REV: malate dehydrogenase, peroxisomal (reversible) | H+ [peroxisome] + NADH [peroxisome] + oxaloacetate [peroxisome] + 8.49461e-05 prot_P32419 [cytoplasm] => (S)-malate [peroxisome] + NAD [peroxisome] | several | 1.1.1.37 | MDH3 | -
r_1239: oxaloacetate transport | H+ [cytoplasm] + oxaloacetate [cytoplasm] + 0.133732 prot_P32332 [cytoplasm] => H+ [mitochondrion] + oxaloacetate [mitochondrion] | several | - | OAC1 | -
r_0713_REV: malate dehydrogenase (reversible) | H+ [mitochondrion] + NADH [mitochondrion] + oxaloacetate [mitochondrion] + 0.0167631 prot_P17505 [cytoplasm] => (S)-malate [mitochondrion] + NAD [mitochondrion] | several | 1.1.1.37 | MDH1 | -
r_1988: oxaloacetate transport | oxaloacetate [cytoplasm] => oxaloacetate [extracellular] | several | - | - | -
r_1988_REV: oxaloacetate transport (reversible) | oxaloacetate [extracellular] => oxaloacetate [cytoplasm] | several | - | - | -
r_4455_REV: Phosphoenolpyruvate transport in via proton symport (reversible) | H+ [cytoplasm] + phosphoenolpyruvate [cytoplasm] => H+ [extracellular] + phosphoenolpyruvate [extracellular] | several | - | - | -
r_4455: Phosphoenolpyruvate transport in via proton symport | H+ [extracellular] + phosphoenolpyruvate [extracellular] => H+ [cytoplasm] + phosphoenolpyruvate [cytoplasm] | several | - | - | -
r_0020_EXP_1: 2-deoxy-D-arabino-heptulosonate 7-phosphate synthetase | D-erythrose 4-phosphate [mitochondrion] + H2O [mitochondrion] + phosphoenolpyruvate [mitochondrion] + 0.0935109 prot_P14843 [cytoplasm] => 7-phospho-2-dehydro-3-deoxy-D-arabino-heptonic acid [mitochondrion] + phosphate [mitochondrion] | several | 2.5.1.54 | ARO3 | -
r_1567_REV: 2-dehydro-3-deoxy-D-arabino-heptonate7-phohsphate transport (reversible) | 7-phospho-2-dehydro-3-deoxy-D-arabino-heptonic acid [mitochondrion] => 7-phospho-2-dehydro-3-deoxy-D-arabino-heptonic acid [cytoplasm] | several | - | - | -
r_1567: 2-dehydro-3-deoxy-D-arabino-heptonate7-phohsphate transport | 7-phospho-2-dehydro-3-deoxy-D-arabino-heptonic acid [cytoplasm] => 7-phospho-2-dehydro-3-deoxy-D-arabino-heptonic acid [mitochondrion] | several | - | - | -
r_0020_EXP_2: 2-deoxy-D-arabino-heptulosonate 7-phosphate synthetase | D-erythrose 4-phosphate [mitochondrion] + H2O [mitochondrion] + phosphoenolpyruvate [mitochondrion] + 0.0905032 prot_P32449 [cytoplasm] => 7-phospho-2-dehydro-3-deoxy-D-arabino-heptonic acid [mitochondrion] + phosphate [mitochondrion] | several | 2.5.1.54 | ARO4 | -
r_0560: hydroxymethylglutaryl CoA synthase | acetoacetyl-CoA [mitochondrion] + acetyl-CoA [mitochondrion] + H2O [mitochondrion] + 3.3221 prot_P54839 [cytoplasm] => 3-hydroxy-3-methylglutaryl-CoA [mitochondrion] + CoA [mitochondrion] + H+ [mitochondrion] | several | 2.3.3.10 | ERG13 | -
r_1840_REV: hydroxymethylglutaryl-CoA transport (reversible) | 3-hydroxy-3-methylglutaryl-CoA [mitochondrion] => 3-hydroxy-3-methylglutaryl-CoA [cytoplasm] | several | - | - | -
r_1840: hydroxymethylglutaryl-CoA transport | 3-hydroxy-3-methylglutaryl-CoA [cytoplasm] => 3-hydroxy-3-methylglutaryl-CoA [mitochondrion] | several | - | - | -
r_0761_EXP_2: N-acteylglutamate synthase | acetyl-CoA [mitochondrion] + L-glutamate [mitochondrion] + 0.635952 prot_Q04728 [cytoplasm] => CoA [mitochondrion] + H+ [mitochondrion] + N-acetyl-L-glutamate [mitochondrion] | several | 2.3.1.1, 2.3.1.35 | ARG7 | -
r_0761_REV_EXP_2: N-acteylglutamate synthase (reversible) | CoA [mitochondrion] + H+ [mitochondrion] + N-acetyl-L-glutamate [mitochondrion] + 0.635952 prot_Q04728 [cytoplasm] => acetyl-CoA [mitochondrion] + L-glutamate [mitochondrion] | several | 2.3.1.1, 2.3.1.35 | ARG7 | -
r_4632_EXP_1: alcohol acetyltransferase (hexanol) | acetyl-CoA [mitochondrion] + hexanol [mitochondrion] + 0.00442002 prot_P53296 [cytoplasm] => CoA [mitochondrion] + hexyl acetate [mitochondrion] | several | 2.3.1.84 | ATF2 | -
r_4632_REV_EXP_1: alcohol acetyltransferase (hexanol) (reversible) | CoA [mitochondrion] + hexyl acetate [mitochondrion] + 0.0200676 prot_P53296 [cytoplasm] => acetyl-CoA [mitochondrion] + hexanol [mitochondrion] | several | 2.3.1.84 | ATF2 | -
r_4632_EXP_2: alcohol acetyltransferase (hexanol) | acetyl-CoA [mitochondrion] + hexanol [mitochondrion] + 0.00435847 prot_P40353 [cytoplasm] => CoA [mitochondrion] + hexyl acetate [mitochondrion] | several | 2.3.1.84 | ATF1 | -
r_4632_REV_EXP_2: alcohol acetyltransferase (hexanol) (reversible) | CoA [mitochondrion] + hexyl acetate [mitochondrion] + 0.0197881 prot_P40353 [cytoplasm] => acetyl-CoA [mitochondrion] + hexanol [mitochondrion] | several | 2.3.1.84 | ATF1 | -
r_4632_EXP_3: alcohol acetyltransferase (hexanol) | acetyl-CoA [mitochondrion] + hexanol [mitochondrion] + 0.00270901 prot_P53208 [cytoplasm] => CoA [mitochondrion] + hexyl acetate [mitochondrion] | several | 2.3.1.84 | EAT1 | -
r_4632_REV_EXP_3: alcohol acetyltransferase (hexanol) (reversible) | CoA [mitochondrion] + hexyl acetate [mitochondrion] + 0.0122993 prot_P53208 [cytoplasm] => acetyl-CoA [mitochondrion] + hexanol [mitochondrion] | several | 2.3.1.84 | EAT1 | -
r_4649: mitochondrial ethanol O-acetyltransferase | acetyl-CoA [mitochondrion] + ethanol [mitochondrion] + 2.62252 prot_P53208 [cytoplasm] => CoA [mitochondrion] + ethyl acetate [mitochondrion] | several | 2.3.1.268 | EAT1 | -
r_4650: ethyl acetate transport, mitochondrial | ethyl acetate [mitochondrion] => ethyl acetate [cytoplasm] | several | - | - | -
r_1107: acetic ester transport | ethyl acetate [cytoplasm] => ethyl acetate [extracellular] | several | - | - | -
r_4637: hexyl acetate transport, mitochondrial | hexyl acetate [mitochondrion] => hexyl acetate [cytoplasm] | several | - | - | -
r_4642: hexyl acetate transport | hexyl acetate [cytoplasm] => hexyl acetate [extracellular] | several | - | - | -
r_0818: ornithine transacetylase | L-glutamate [mitochondrion] + N(2)-acetyl-L-ornithine [mitochondrion] + 0.635952 prot_Q04728 [cytoplasm] => N-acetyl-L-glutamate [mitochondrion] + ornithine [mitochondrion] | several | 2.3.1.1, 2.3.1.35 | ARG7 | -
r_4476_REV: N-acetyl-L-glutamate transport (reversible) | N-acetyl-L-glutamate [mitochondrion] => N-acetyl-L-glutamate [cytoplasm] | several | - | - | -
r_4475_REV: N-acetyl-L-glutamate transport (reversible) | N-acetyl-L-glutamate [cytoplasm] => N-acetyl-L-glutamate [extracellular] | several | - | - | -
r_4475: N-acetyl-L-glutamate transport | N-acetyl-L-glutamate [extracellular] => N-acetyl-L-glutamate [cytoplasm] | several | - | - | -
r_4476: N-acetyl-L-glutamate transport | N-acetyl-L-glutamate [cytoplasm] => N-acetyl-L-glutamate [mitochondrion] | several | - | - | -
r_1237: ornithine transport | H+ [cytoplasm] + ornithine [mitochondrion] + 0.711834 prot_Q12375 [cytoplasm] => H+ [mitochondrion] + ornithine [cytoplasm] | several | - | ORT1 | -
r_1238_REV: orntithine transport (reversible) | H+ [cytoplasm] + ornithine [cytoplasm] + 1.48275 prot_P19145 [cytoplasm] => H+ [extracellular] + ornithine [extracellular] | several | - | GAP1 | -
r_1238: orntithine transport | H+ [extracellular] + ornithine [extracellular] + 1.48275 prot_P19145 [cytoplasm] => H+ [cytoplasm] + ornithine [cytoplasm] | several | - | GAP1 | -
r_1194: L-glutamate transport | L-glutamate [cytoplasm] + 2.35556 prot_Q12482 [cytoplasm] => L-glutamate [mitochondrion] | several | - | AGC1 | -
r_1196_REV_EXP_1: L-glutamate transport (reversible) | H+ [cytoplasm] + L-glutamate [cytoplasm] + 1.57342 prot_P25376 [cytoplasm] => H+ [extracellular] + L-glutamate [extracellular] | several | - | AGP1 | -
r_1196_EXP_1: L-glutamate transport | H+ [extracellular] + L-glutamate [extracellular] + 1.57342 prot_P25376 [cytoplasm] => H+ [cytoplasm] + L-glutamate [cytoplasm] | several | - | AGP1 | -
r_1196_REV_EXP_2: L-glutamate transport (reversible) | H+ [cytoplasm] + L-glutamate [cytoplasm] + 1.37877 prot_P43548 [cytoplasm] => H+ [extracellular] + L-glutamate [extracellular] | several | - | AGP3 | -
r_1196_EXP_2: L-glutamate transport | H+ [extracellular] + L-glutamate [extracellular] + 1.37877 prot_P43548 [cytoplasm] => H+ [cytoplasm] + L-glutamate [cytoplasm] | several | - | AGP3 | -
r_1196_REV_EXP_3: L-glutamate transport (reversible) | H+ [cytoplasm] + L-glutamate [cytoplasm] + 1.48275 prot_P19145 [cytoplasm] => H+ [extracellular] + L-glutamate [extracellular] | several | - | GAP1 | -
r_1196_EXP_3: L-glutamate transport | H+ [extracellular] + L-glutamate [extracellular] + 1.48275 prot_P19145 [cytoplasm] => H+ [cytoplasm] + L-glutamate [cytoplasm] | several | - | GAP1 | -
r_1196_REV_EXP_4: L-glutamate transport (reversible) | H+ [cytoplasm] + L-glutamate [cytoplasm] + 1.53787 prot_P53388 [cytoplasm] => H+ [extracellular] + L-glutamate [extracellular] | several | - | DIP5 | -
r_1196_EXP_4: L-glutamate transport | H+ [extracellular] + L-glutamate [extracellular] + 1.53787 prot_P53388 [cytoplasm] => H+ [cytoplasm] + L-glutamate [cytoplasm] | several | - | DIP5 | -
r_1890: L-glutamate transport | L-glutamate [cytoplasm] => L-glutamate [nucleus] | several | - | - | -
r_1890_REV: L-glutamate transport (reversible) | L-glutamate [nucleus] => L-glutamate [cytoplasm] | several | - | - | -
r_1647_REV: AKG transporter, peroxisome (reversible) | 2-oxoglutarate [peroxisome] => 2-oxoglutarate [cytoplasm] | several | - | - | -
r_1587: 2-oxoglutarate transport | 2-oxoglutarate [cytoplasm] => 2-oxoglutarate [nucleus] | several | - | - | -
r_1587_REV: 2-oxoglutarate transport (reversible) | 2-oxoglutarate [nucleus] => 2-oxoglutarate [cytoplasm] | several | - | - | -
r_1588_REV: 2-oxoglutarate transport (reversible) | 2-oxoglutarate [cytoplasm] => 2-oxoglutarate [extracellular] | several | - | - | -
r_1588: 2-oxoglutarate transport | 2-oxoglutarate [extracellular] => 2-oxoglutarate [cytoplasm] | several | - | - | -
r_1647: AKG transporter, peroxisome | 2-oxoglutarate [cytoplasm] => 2-oxoglutarate [peroxisome] | several | - | - | -
r_2087_REV: tyrosine transport (reversible) | L-tyrosine [peroxisome] => L-tyrosine [cytoplasm] | several | - | - | -
r_1220_REV: L-tyrosine transport (reversible) | L-tyrosine [cytoplasm] + 1.32891 prot_P25568 [cytoplasm] => L-tyrosine [vacuole] | several | - | ATG22 | -
r_1220: L-tyrosine transport | L-tyrosine [vacuole] + 1.32891 prot_P25568 [cytoplasm] => L-tyrosine [cytoplasm] | several | - | ATG22 | -
r_1221_EXP_1: L-tyrosine transport | H+ [vacuole] + L-tyrosine [cytoplasm] + 1.16705 prot_P38358 [cytoplasm] => H+ [cytoplasm] + L-tyrosine [vacuole] | several | - | VBA2 | -
r_1222_EXP_1: L-tyrosine transport | H+ [vacuole] + L-tyrosine [vacuole] + 1.70413 prot_P36062 [cytoplasm] => H+ [cytoplasm] + L-tyrosine [cytoplasm] | several | - | AVT3 | -
r_1221_EXP_2: L-tyrosine transport | H+ [vacuole] + L-tyrosine [cytoplasm] + 1.47575 prot_P47082 [cytoplasm] => H+ [cytoplasm] + L-tyrosine [vacuole] | several | - | AVT1 | -
r_1222_EXP_2: L-tyrosine transport | H+ [vacuole] + L-tyrosine [vacuole] + 1.80727 prot_P50944 [cytoplasm] => H+ [cytoplasm] + L-tyrosine [cytoplasm] | several | - | AVT4 | -
r_1223_REV_EXP_1: L-tyrosine transport (reversible) | H+ [cytoplasm] + L-tyrosine [cytoplasm] + 1.53047 prot_P38084 [cytoplasm] => H+ [extracellular] + L-tyrosine [extracellular] | several | - | BAP2 | -
r_1223_EXP_1: L-tyrosine transport | H+ [extracellular] + L-tyrosine [extracellular] + 1.53047 prot_P38084 [cytoplasm] => H+ [cytoplasm] + L-tyrosine [cytoplasm] | several | - | BAP2 | -
r_1223_REV_EXP_2: L-tyrosine transport (reversible) | H+ [cytoplasm] + L-tyrosine [cytoplasm] + 1.5528 prot_P38085 [cytoplasm] => H+ [extracellular] + L-tyrosine [extracellular] | several | - | TAT1 | -
r_1223_EXP_2: L-tyrosine transport | H+ [extracellular] + L-tyrosine [extracellular] + 1.5528 prot_P38085 [cytoplasm] => H+ [cytoplasm] + L-tyrosine [cytoplasm] | several | - | TAT1 | -
r_1223_REV_EXP_3: L-tyrosine transport (reversible) | H+ [cytoplasm] + L-tyrosine [cytoplasm] + 1.57342 prot_P25376 [cytoplasm] => H+ [extracellular] + L-tyrosine [extracellular] | several | - | AGP1 | -
r_1223_EXP_3: L-tyrosine transport | H+ [extracellular] + L-tyrosine [extracellular] + 1.57342 prot_P25376 [cytoplasm] => H+ [cytoplasm] + L-tyrosine [cytoplasm] | several | - | AGP1 | -
r_1223_REV_EXP_4: L-tyrosine transport (reversible) | H+ [cytoplasm] + L-tyrosine [cytoplasm] + 1.52134 prot_P41815 [cytoplasm] => H+ [extracellular] + L-tyrosine [extracellular] | several | - | BAP3 | -
r_1223_EXP_4: L-tyrosine transport | H+ [extracellular] + L-tyrosine [extracellular] + 1.52134 prot_P41815 [cytoplasm] => H+ [cytoplasm] + L-tyrosine [cytoplasm] | several | - | BAP3 | -
r_1223_REV_EXP_5: L-tyrosine transport (reversible) | H+ [cytoplasm] + L-tyrosine [cytoplasm] + 1.48275 prot_P19145 [cytoplasm] => H+ [extracellular] + L-tyrosine [extracellular] | several | - | GAP1 | -
r_1223_EXP_5: L-tyrosine transport | H+ [extracellular] + L-tyrosine [extracellular] + 1.48275 prot_P19145 [cytoplasm] => H+ [cytoplasm] + L-tyrosine [cytoplasm] | several | - | GAP1 | -
r_1223_REV_EXP_6: L-tyrosine transport (reversible) | H+ [cytoplasm] + L-tyrosine [cytoplasm] + 1.47706 prot_P38967 [cytoplasm] => H+ [extracellular] + L-tyrosine [extracellular] | several | - | TAT2 | -
r_1223_EXP_6: L-tyrosine transport | H+ [extracellular] + L-tyrosine [extracellular] + 1.47706 prot_P38967 [cytoplasm] => H+ [cytoplasm] + L-tyrosine [cytoplasm] | several | - | TAT2 | -
r_2086: tyrosine transport | L-tyrosine [cytoplasm] => L-tyrosine [mitochondrion] | several | - | - | -
r_1067: tyrosyl-tRNA synthetase | ATP [mitochondrion] + L-tyrosine [mitochondrion] + tRNA(Tyr) [mitochondrion] + 3.33859 prot_P48527 [cytoplasm] => AMP [mitochondrion] + diphosphate [mitochondrion] + Tyr-tRNA(Tyr) [mitochondrion] | several | 6.1.1.1 | MSY1 | -
r_2087: tyrosine transport | L-tyrosine [cytoplasm] => L-tyrosine [peroxisome] | several | - | - | -
r_2034_EXP_2: pyruvate transport | H+ [cytoplasm] + pyruvate [cytoplasm] + 0.33864 prot_P53157 [cytoplasm] + 0.328704 prot_P38857 [cytoplasm] => H+ [mitochondrion] + pyruvate [mitochondrion] | several | - | MPC1 and MPC2 | -
r_1136_REV: D-lactate transport (reversible) | (R)-lactate [cytoplasm] + H+ [cytoplasm] + 1.56676 prot_P36035 [cytoplasm] => (R)-lactate [extracellular] + H+ [extracellular] | several | - | JEN1 | -
r_1136: D-lactate transport | (R)-lactate [extracellular] + H+ [extracellular] + 1.56676 prot_P36035 [cytoplasm] => (R)-lactate [cytoplasm] + H+ [cytoplasm] | several | - | JEN1 | -
r_1137: D-lactate transport | (R)-lactate [cytoplasm] + H+ [cytoplasm] => (R)-lactate [mitochondrion] + H+ [mitochondrion] | several | - | - | -
r_0004_EXP_1: (S)-lactate:ferricytochrome-c 2-oxidoreductase | (S)-lactate [cytoplasm] + 2 ferricytochrome c [mitochondrion] + 0.0422528 prot_P00045 [cytoplasm] + 0.220971 prot_P00175 [cytoplasm] => 2 ferrocytochrome c [mitochondrion] + pyruvate [cytoplasm] | several | 1.1.2.3 | CYC7 and CYB2 | -
r_0004_EXP_2: (S)-lactate:ferricytochrome-c 2-oxidoreductase | (S)-lactate [cytoplasm] + 2 ferricytochrome c [mitochondrion] + 0.00909648 prot_P00044 [cytoplasm] + 0.0489389 prot_P00175 [cytoplasm] => 2 ferrocytochrome c [mitochondrion] + pyruvate [cytoplasm] | several | 1.1.2.3 | CYC1 and CYB2 | -
r_4382: thiosulfate:ferricytochrome-c oxidoreductase | 2 ferricytochrome c [mitochondrion] + 2 thiosulfate [cytoplasm] => 2 ferrocytochrome c [mitochondrion] + tetrathionate [cytoplasm] | several | 1.8.2.2 | - | -
r_4383: etrathionate transport via diffusion | tetrathionate [extracellular] <=> tetrathionate [cytoplasm] | several | - | - | -
r_4462_REV: thiosulfate transport (reversible) | thiosulfate [cytoplasm] => thiosulfate [extracellular] | several | - | - | -
r_4462: thiosulfate transport | thiosulfate [extracellular] => thiosulfate [cytoplasm] | several | - | - | -
r_4625: thiosulfate transport | thiosulfate [cytoplasm] => thiosulfate [mitochondrion] | several | - | - | -
r_4326_EXP_1: thiosulfate:cyanide sulfurtranserase | hydrogen cyanide [mitochondrion] + thiosulfate [mitochondrion] + 0.0237632 prot_Q08686 [cytoplasm] => 2 H+ [mitochondrion] + sulphite [mitochondrion] + thiocyanate [mitochondrion] | several | 2.8.1.1, 2.8.1.- | TUM1 | -
r_4326_REV_EXP_1: thiosulfate:cyanide sulfurtranserase (reversible) | 2 H+ [mitochondrion] + sulphite [mitochondrion] + thiocyanate [mitochondrion] + 0.0237632 prot_Q08686 [cytoplasm] => hydrogen cyanide [mitochondrion] + thiosulfate [mitochondrion] | several | 2.8.1.1, 2.8.1.- | TUM1 | -
r_4326_EXP_2: thiosulfate:cyanide sulfurtranserase | hydrogen cyanide [mitochondrion] + thiosulfate [mitochondrion] + 0.0107035 prot_Q12305 [cytoplasm] => 2 H+ [mitochondrion] + sulphite [mitochondrion] + thiocyanate [mitochondrion] | several | 2.8.1.1, 2.8.1.- | RDL1 | -
r_4326_REV_EXP_2: thiosulfate:cyanide sulfurtranserase (reversible) | 2 H+ [mitochondrion] + sulphite [mitochondrion] + thiocyanate [mitochondrion] + 0.0107035 prot_Q12305 [cytoplasm] => hydrogen cyanide [mitochondrion] + thiosulfate [mitochondrion] | several | 2.8.1.1, 2.8.1.- | RDL1 | -
r_4326_EXP_3: thiosulfate:cyanide sulfurtranserase | hydrogen cyanide [mitochondrion] + thiosulfate [mitochondrion] + 0.0115951 prot_Q08742 [cytoplasm] => 2 H+ [mitochondrion] + sulphite [mitochondrion] + thiocyanate [mitochondrion] | several | 2.8.1.1, 2.8.1.- | RDL2 | -
r_4326_REV_EXP_3: thiosulfate:cyanide sulfurtranserase (reversible) | 2 H+ [mitochondrion] + sulphite [mitochondrion] + thiocyanate [mitochondrion] + 0.0115951 prot_Q08742 [cytoplasm] => hydrogen cyanide [mitochondrion] + thiosulfate [mitochondrion] | several | 2.8.1.1, 2.8.1.- | RDL2 | -
r_4625_REV: thiosulfate transport (reversible) | thiosulfate [mitochondrion] => thiosulfate [cytoplasm] | several | - | - | -
r_4626_REV: sulphite transport (reversible) | sulphite [mitochondrion] => sulphite [cytoplasm] | several | - | - | -
r_1267: sulfite transport | sulphite [cytoplasm] + 1.18665 prot_P41930 [cytoplasm] => sulphite [extracellular] | several | - | SSU1 | -
r_4626: sulphite transport | sulphite [cytoplasm] => sulphite [mitochondrion] | several | - | - | -
r_1090: valyl-tRNA synthetase | ATP [mitochondrion] + L-valine [mitochondrion] + tRNA(Val) [mitochondrion] + 0.698722 prot_P07806 [cytoplasm] => AMP [mitochondrion] + diphosphate [mitochondrion] + Val-tRNA(Val) [mitochondrion] | several | 6.1.1.9 | VAS1 | -
r_2093_REV: valine transport (reversible) | L-valine [mitochondrion] => L-valine [cytoplasm] | several | - | - | -
r_1224_REV_EXP_1: L-valine transport (reversible) | H+ [cytoplasm] + L-valine [cytoplasm] + 1.53047 prot_P38084 [cytoplasm] => H+ [extracellular] + L-valine [extracellular] | several | - | BAP2 | -
r_1224_EXP_1: L-valine transport | H+ [extracellular] + L-valine [extracellular] + 1.53047 prot_P38084 [cytoplasm] => H+ [cytoplasm] + L-valine [cytoplasm] | several | - | BAP2 | -
r_1224_REV_EXP_2: L-valine transport (reversible) | H+ [cytoplasm] + L-valine [cytoplasm] + 1.5528 prot_P38085 [cytoplasm] => H+ [extracellular] + L-valine [extracellular] | several | - | TAT1 | -
r_1224_EXP_2: L-valine transport | H+ [extracellular] + L-valine [extracellular] + 1.5528 prot_P38085 [cytoplasm] => H+ [cytoplasm] + L-valine [cytoplasm] | several | - | TAT1 | -
r_1224_REV_EXP_3: L-valine transport (reversible) | H+ [cytoplasm] + L-valine [cytoplasm] + 1.57342 prot_P25376 [cytoplasm] => H+ [extracellular] + L-valine [extracellular] | several | - | AGP1 | -
r_1224_EXP_3: L-valine transport | H+ [extracellular] + L-valine [extracellular] + 1.57342 prot_P25376 [cytoplasm] => H+ [cytoplasm] + L-valine [cytoplasm] | several | - | AGP1 | -
r_1224_REV_EXP_4: L-valine transport (reversible) | H+ [cytoplasm] + L-valine [cytoplasm] + 1.52134 prot_P41815 [cytoplasm] => H+ [extracellular] + L-valine [extracellular] | several | - | BAP3 | -
r_1224_EXP_4: L-valine transport | H+ [extracellular] + L-valine [extracellular] + 1.52134 prot_P41815 [cytoplasm] => H+ [cytoplasm] + L-valine [cytoplasm] | several | - | BAP3 | -
r_1224_REV_EXP_5: L-valine transport (reversible) | H+ [cytoplasm] + L-valine [cytoplasm] + 1.48275 prot_P19145 [cytoplasm] => H+ [extracellular] + L-valine [extracellular] | several | - | GAP1 | -
r_1224_EXP_5: L-valine transport | H+ [extracellular] + L-valine [extracellular] + 1.48275 prot_P19145 [cytoplasm] => H+ [cytoplasm] + L-valine [cytoplasm] | several | - | GAP1 | -
r_2093: valine transport | L-valine [cytoplasm] => L-valine [mitochondrion] | several | - | - | -
r_4622_REV: hydrogen sulfide transport (reversible) | hydrogen sulfide [mitochondrion] => hydrogen sulfide [cytoplasm] | several | - | - | -
r_4622: hydrogen sulfide transport | hydrogen sulfide [cytoplasm] => hydrogen sulfide [mitochondrion] | several | - | - | -
r_4700: hydrogen sulfide transport | hydrogen sulfide [cytoplasm] + 1.39788 prot_P40445 [cytoplasm] => hydrogen sulfide [extracellular] | several | - | SOA1 | -
r_4621_REV: O-acetyl-L-serine transport (reversible) | O-acetyl-L-serine [mitochondrion] => O-acetyl-L-serine [cytoplasm] | several | - | - | -
r_4621: O-acetyl-L-serine transport | O-acetyl-L-serine [cytoplasm] => O-acetyl-L-serine [mitochondrion] | several | - | - | -
r_1265: succinate-fumarate transport | fumarate [mitochondrion] + succinate [cytoplasm] + 0.798103 prot_P33303 [cytoplasm] => fumarate [cytoplasm] + succinate [mitochondrion] | several | - | SFC1 | -
r_1796_REV: formate transport (reversible) | fumarate [cytoplasm] => fumarate [extracellular] | several | - | - | -
r_1796: formate transport | fumarate [extracellular] => fumarate [cytoplasm] | several | - | - | -
r_4264: succinate:NAD+ oxidoreductase | fumarate [mitochondrion] + H+ [mitochondrion] + NADH [mitochondrion] + 0.0232459 prot_P21375 [cytoplasm] => NAD [mitochondrion] + succinate [mitochondrion] | several | 1.3.1.6 | OSM1 | -
r_0831_EXP_2: oxoglutarate dehydrogenase (dihydrolipoamide S-succinyltransferase) | CoA [mitochondrion] + S(8)-succinyldihydrolipoamide [mitochondrion] + 0.012297 prot_P19262 [cytoplasm] + 0.0131697 prot_P09624 [cytoplasm] + 0.027899 prot_P20967 [cytoplasm] => dihydrolipoamide [mitochondrion] + succinyl-CoA [mitochondrion] | several | 1.2.4.2, 1.8.1.4, 2.3.1.61 | KGD2 and LPD1 and KGD1 | -
r_0702: leucyl-tRNA synthetase | ATP [mitochondrion] + L-leucine [mitochondrion] + tRNA(Leu) [mitochondrion] + 0.754963 prot_P11325 [cytoplasm] => AMP [mitochondrion] + diphosphate [mitochondrion] + Leu-tRNA(Leu) [mitochondrion] | several | 6.1.1.4 | NAM2 | -
r_0221: Aspartyl-tRNA synthetase | ATP [mitochondrion] + L-aspartate [mitochondrion] + tRNA(Asp) [mitochondrion] + 3.12857 prot_P15179 [cytoplasm] => AMP [mitochondrion] + Asp-tRNA(Asp) [mitochondrion] + diphosphate [mitochondrion] | several | 6.1.1.12 | MSD1 | -
r_0666: isoleucyl-tRNA synthetase | ATP [mitochondrion] + L-isoleucine [mitochondrion] + tRNA(Ile) [mitochondrion] + 0.400062 prot_P48526 [cytoplasm] => AMP [mitochondrion] + diphosphate [mitochondrion] + Ile-tRNA(Ile) [mitochondrion] | several | 6.1.1.5 | ISM1 | -
r_1898: L-isoleucine transport | L-isoleucine [mitochondrion] => L-isoleucine [cytoplasm] | several | - | - | -
r_1202_REV: L-isoleucine transport (reversible) | L-isoleucine [cytoplasm] + 1.32891 prot_P25568 [cytoplasm] => L-isoleucine [vacuole] | several | - | ATG22 | -
r_1202: L-isoleucine transport | L-isoleucine [vacuole] + 1.32891 prot_P25568 [cytoplasm] => L-isoleucine [cytoplasm] | several | - | ATG22 | -
r_1203: L-isoleucine transport | H+ [vacuole] + L-isoleucine [cytoplasm] + 1.47575 prot_P47082 [cytoplasm] => H+ [cytoplasm] + L-isoleucine [vacuole] | several | - | AVT1 | -
r_1204_EXP_1: L-isoleucine transport | H+ [vacuole] + L-isoleucine [vacuole] + 1.70413 prot_P36062 [cytoplasm] => H+ [cytoplasm] + L-isoleucine [cytoplasm] | several | - | AVT3 | -
r_1205_REV_EXP_1: L-isoleucine transport (reversible) | H+ [cytoplasm] + L-isoleucine [cytoplasm] + 1.53047 prot_P38084 [cytoplasm] => H+ [extracellular] + L-isoleucine [extracellular] | several | - | BAP2 | -
r_1205_EXP_1: L-isoleucine transport | H+ [extracellular] + L-isoleucine [extracellular] + 1.53047 prot_P38084 [cytoplasm] => H+ [cytoplasm] + L-isoleucine [cytoplasm] | several | - | BAP2 | -
r_1205_REV_EXP_2: L-isoleucine transport (reversible) | H+ [cytoplasm] + L-isoleucine [cytoplasm] + 1.5528 prot_P38085 [cytoplasm] => H+ [extracellular] + L-isoleucine [extracellular] | several | - | TAT1 | -
r_1205_EXP_2: L-isoleucine transport | H+ [extracellular] + L-isoleucine [extracellular] + 1.5528 prot_P38085 [cytoplasm] => H+ [cytoplasm] + L-isoleucine [cytoplasm] | several | - | TAT1 | -
r_1205_REV_EXP_3: L-isoleucine transport (reversible) | H+ [cytoplasm] + L-isoleucine [cytoplasm] + 1.57342 prot_P25376 [cytoplasm] => H+ [extracellular] + L-isoleucine [extracellular] | several | - | AGP1 | -
r_1205_EXP_3: L-isoleucine transport | H+ [extracellular] + L-isoleucine [extracellular] + 1.57342 prot_P25376 [cytoplasm] => H+ [cytoplasm] + L-isoleucine [cytoplasm] | several | - | AGP1 | -
r_1205_REV_EXP_4: L-isoleucine transport (reversible) | H+ [cytoplasm] + L-isoleucine [cytoplasm] + 1.52134 prot_P41815 [cytoplasm] => H+ [extracellular] + L-isoleucine [extracellular] | several | - | BAP3 | -
r_1205_EXP_4: L-isoleucine transport | H+ [extracellular] + L-isoleucine [extracellular] + 1.52134 prot_P41815 [cytoplasm] => H+ [cytoplasm] + L-isoleucine [cytoplasm] | several | - | BAP3 | -
r_1205_REV_EXP_5: L-isoleucine transport (reversible) | H+ [cytoplasm] + L-isoleucine [cytoplasm] + 1.48275 prot_P19145 [cytoplasm] => H+ [extracellular] + L-isoleucine [extracellular] | several | - | GAP1 | -
r_1205_EXP_5: L-isoleucine transport | H+ [extracellular] + L-isoleucine [extracellular] + 1.48275 prot_P19145 [cytoplasm] => H+ [cytoplasm] + L-isoleucine [cytoplasm] | several | - | GAP1 | -
r_1204_EXP_2: L-isoleucine transport | H+ [vacuole] + L-isoleucine [vacuole] + 1.80727 prot_P50944 [cytoplasm] => H+ [cytoplasm] + L-isoleucine [cytoplasm] | several | - | AVT4 | -
r_0661: isocitrate dehydrogenase (NADP+), peroxisomal | isocitrate [peroxisome] + NADP(+) [peroxisome] + 0.0521307 prot_P53982 [cytoplasm] => 2-oxoglutarate [peroxisome] + CO2 [peroxisome] + NADPH [peroxisome] | several | 1.1.1.42 | IDP3 | -
r_0717: malate synthase | acetyl-CoA [peroxisome] + glyoxylate [peroxisome] + H2O [peroxisome] + 0.908435 prot_P30952 [cytoplasm] => (S)-malate [peroxisome] + CoA [peroxisome] + H+ [peroxisome] | several | 2.3.3.9 | MLS1 | -
r_2246: acyl-CoA oxidase (cis-hexadec-7-enoyl-CoA) | oxygen [peroxisome] + cis-hexadec-7-enoyl-CoA [peroxisome] + 2.71769 prot_P13711 [cytoplasm] => hydrogen peroxide [peroxisome] + trans-2,cis-7-hexadecadienoyl-CoA [peroxisome] | several | 1.3.3.6 | POX1 | -
r_2264: 2-enoyl-CoA hydratase (3-hydroxy-cis-hexadec-7-enoyl-CoA) | H2O [peroxisome] + trans-2,cis-7-hexadecadienoyl-CoA [peroxisome] + 0.0706637 prot_Q02207 [cytoplasm] => (R)-3-hydroxy-cis-hexadec-7-enoyl-CoA [peroxisome] | several | 1.1.1.n12, 4.2.1.119 | FOX2 | -
r_2281: 3-hydroxyacyl-CoA dehydrogenase (3-oxo-cis-hexadec-7-enoyl-CoA) | NAD [peroxisome] + (R)-3-hydroxy-cis-hexadec-7-enoyl-CoA [peroxisome] + 0.0706637 prot_Q02207 [cytoplasm] => H+ [peroxisome] + NADH [peroxisome] + 3-oxo-cis-hexadec-7-enoyl-CoA [peroxisome] | several | 1.1.1.n12, 4.2.1.119 | FOX2 | -
r_2293: acetyl-CoA C-acyltransferase (cis-tetradec-5-enoyl-CoA) | CoA [peroxisome] + 3-oxo-cis-hexadec-7-enoyl-CoA [peroxisome] + 0.839527 prot_P27796 [cytoplasm] => acetyl-CoA [peroxisome] + cis-tetradec-5-enoyl-CoA [peroxisome] | several | 2.3.1.16 | POT1 | -
r_2247: acyl-CoA oxidase (cis-tetradec-5-enoyl-CoA) | oxygen [peroxisome] + cis-tetradec-5-enoyl-CoA [peroxisome] + 2.71769 prot_P13711 [cytoplasm] => hydrogen peroxide [peroxisome] + trans-2,cis-5-tetradecadienoyl-CoA [peroxisome] | several | 1.3.3.6 | POX1 | -
r_2265: 2-enoyl-CoA hydratase (3-hydroxy-cis-tetradec-5-enoyl-CoA) | H2O [peroxisome] + trans-2,cis-5-tetradecadienoyl-CoA [peroxisome] + 0.0706637 prot_Q02207 [cytoplasm] => (R)-3-hydroxy-cis-tetradec-5-enoyl-CoA [peroxisome] | several | 1.1.1.n12, 4.2.1.119 | FOX2 | -